Reactions with no subsystem in Escherichia coli DEC9C
Subsystem of AGORA2 Escherichia coli DEC9C, a genome-scale metabolic model of Escherichia coli DEC9C, version 2.01. It holds 39 reactions and 18 genes.

- ADP [cytosol] + 4 H+ [periplasm] + phosphate [cytosol] -> ATP [cytosol] + H2O [cytosol] + 3 H+ [cytosol]. ATP synthase (four protons for one ATP), periplasmatic, no gene assigned.
- 2 H+ [cytosol] + 0.5 O2 [cytosol] + Ubiquinol-8 [cytosol] -> H2O [cytosol] + 2 H+ [periplasm] + Ubiquinone-8 [cytosol]. cytochrome oxidase bd (ubiquinol-8: 2 protons), periplasmatic, no gene assigned.
- Formate [cytosol] + 3 H+ [cytosol] + Ubiquinone-8 [cytosol] -> CO2 [cytosol] + 2 H+ [periplasm] + Ubiquinol-8 [cytosol]. formate dehydrogenase (quinone-8: 2 protons), periplasmatic, no gene assigned.
- Reduced FMN + Isethionic acid + O2 -> FMN + glycolaldehyde + H2O + H+ + Sulfite in the cytosol. FMNH2-dependent monooxygenase (EC 1.14.14.5), encoded by BD56_RS18775 or WP_000055996.1. MetaNetX MNXR82815.
- Reduced FMN + methanesulfonate + O2 -> formaldehyde + FMN + H2O + H+ + Sulfite in the cytosol. FMNH2-dependent monooxygenase (methanesulfonate) (EC 1.14.14.34, 1.14.14.5, 1.14.14.), encoded by WP_000055996.1 or BD56_RS18775. MetaNetX MNXR82816.
- ethanesulfonate + Reduced FMN + O2 -> Acetaldehyde + FMN + H2O + H+ + Sulfite in the cytosol. FMNH2-dependent monooxygenase (ethanesulfonate), encoded by BD56_RS18775 or WP_000055996.1. MetaNetX MNXR82817.
- butanesulfonate + Reduced FMN + O2 -> Butanal + FMN + H2O + H+ + Sulfite in the cytosol. FMNH2-dependent monooxygenase (butanesulfonate) (EC 1.14.14.5), encoded by BD56_RS18775 or WP_000055996.1. MetaNetX MNXR82818.
- Reduced FMN + hexanesulfonate + O2 -> FMN + H2O + H+ + hexanal + Sulfite in the cytosol. FMN-dependent monooxygenase (hexanesulfonate), encoded by BD56_RS18775 or WP_000055996.1. MetaNetX MNXR94327.
- Reduced FMN + O2 + sulfoacetate -> FMN + glyoxylate + H2O + H+ + Sulfite in the cytosol. FMNH2-dependent monooxygenase (sulfoacetate), encoded by WP_000055996.1 or BD56_RS18775. MetaNetX MNXR82820.
- 2 Fe2+ + H+ + NAD+ <-> 2 Fe3+ + NADH in the cytosol. Fe2 NAD oxidoreductase, encoded by BD56_RS19390. MetaNetX MNXR7459.
- 0.0030965 10-Formyltetrahydrofolate + 0.0030965 2-Demethylmenaquinone 8 + 0.0030965 5-Methyltetrahydrofolate + 0.0030965 acyl carrier protein + 0.025011 Peptidoglycan polymer (n subunits) + 0.0030965 Adenosylcobalamin + 0.42793 L-alanine + 0.0030965 S-Adenosyl-L-methionine + 0.2467 L-arginine + 0.20083 L-asparagine + 0.20083 L-aspartate + 40.1102 ATP + 0.0030965 calcium(2+) + 0.0030965 Chloride + 0.010648 cardiolipin (tetraoctadecanoyl, n-C18:0) + 0.010648 cardiolipin (14-methyl-hexadecanoyl, anteiso-C17) + 0.010648 cardiolipin (15-methyl-hexadecanoyl, iso-C17) + 0.0030965 CoA + 0.0030965 Co2+ + 0.025011 core oligosaccharide lipid A + 0.084104 CTP + 0.0030965 Cu2+ + 0.076147 L-cysteine + 0.015796 dATP + 0.016245 dCTP + 0.016245 dGTP + DNA replication + 0.02504 dTDP-L-rhamnose + 0.015796 dTTP + 0.0030965 FAD + 0.0030965 Fe2+ + 0.0030965 Fe3+ + 0.21909 L-glutamine + 0.21909 L-glutamate + 0.50987 Glycine + 0.0030965 Reduced glutathione + 0.13541 GTP + 35.5403 H2O + 0.079264 L-histidine + 0.2418 L-isoleucine + 0.0030965 potassium + 0.02504 KDO(2)-lipid IV(A) with laurate + 0.37539 L-leucine + 0.28544 L-lysine + 0.1278 L-methionine + 0.0030965 magnesium + 0.0030965 Mn2+ + 0.0030965 Menaquinone 8 + 0.0030965 NAD+ + 0.0030965 NADP+ + 0.010648 phosphatidylethanolamine (dioctadecanoyl, n-C18:0) + 0.010648 Phosphatidylethanolamine (14-methyl-hexadecanoyl, anteiso-C17) + 0.010648 Phosphatidylethanolamine (15-methyl-hexadecanoyl, iso-C17) + 0.010648 Phosphatidylglycerol (dioctadecanoyl, n-C18:0) + 0.010648 Phosphatidylglycerol (14-methyl-hexadecanoyl, anteiso-C17) + 0.010648 Phosphatidylglycerol (15-methyl-hexadecanoyl, iso-C17) + 0.15452 L-phenylalanine + 0.0030965 Protoheme + 0.18435 L-proline + Protein biosynthesis + 0.0030965 Putrescine + 0.0030965 Pyridoxal 5-phosphate + 0.0030965 Ubiquinone-8 + 0.0030965 Riboflavin + RNA transcription + 0.17946 L-serine + 0.0030965 Siroheme + 0.0030965 sulfate + 0.0030965 Spermidine + 0.0030965 5,6,7,8-Tetrahydrofolate + 0.0030965 Thiamine diphosphate + 0.21107 L-threonine + 0.047202 L-tryptophan + 0.12068 L-tyrosine + 0.025011 Undecaprenyl diphosphate + 0.090832 UTP + 0.35223 L-valine + 0.0030965 Zinc -> 0.025011 Peptidoglycan polymer (n-1 subunits) + 40 ADP + 0.0030965 apoprotein + Produced biomass + 0.0030965 Cobinamide + 0.0030965 5,6-Dimethylbenzimidazole + 40 H+ + 39.9969 phosphate + 0.4846 Diphosphate in the cytosol. bio1, no gene assigned.
- H+ + NADH + Riboflavin -> NAD+ + Reduced riboflavin in the cytosol. flavin reductase (NAD) (EC 1.5.1.36, 1.5.1.41), encoded by BD56_RS21155. MetaNetX MNXR82867.
- Reduced ferredoxin + NADP+ -> Oxidized ferredoxin + H+ + NADPH in the cytosol. frdo (EC 1.18.1.2), encoded by WP_000796338.1 or BD56_RS04245 or WP_001287005.1.
- Reduced ferredoxin -> Oxidized ferredoxin + Hydrogen in the cytosol. hydrogen:ferredoxin oxidoreductase (EC 1.12.7.2), no gene assigned.
- Hydrogen [cytosol] + 2 H+ [cytosol] + Ubiquinone-8 [cytosol] -> 2 H+ [periplasm] + Ubiquinol-8 [cytosol]. hydrogenase (ubiquinone-8: 2 protons), periplasmatic, no gene assigned.
- Hydrogen [cytosol] + 2 H+ [cytosol] + Menaquinone 8 [cytosol] -> 2 H+ [periplasm] + Menaquinol 8 [cytosol]. Hydrogenase (menaquinone8: 2 protons), periplasmatic, no gene assigned.
- 4 H+ [cytosol] + Menaquinol 8 [cytosol] + 0.5 O2 [cytosol] -> H2O [cytosol] + 4 H+ [periplasm] + Menaquinone 8 [cytosol]. Cytochrome oxidase, proton pump (Menaquinol), periplasmatic, no gene assigned.
- H+ + Menaquinone 8 + NADH -> Menaquinol 8 + NAD+ in the cytosol. NADH dehydrogenase (menaquinone-8 & 0 protons) (EC 1.6.5.3), encoded by BD56_RS17990 or WP_000211045.1. MetaNetX MNXR83428.
- 2 H+ [cytosol] + Menaquinol 8 [cytosol] + 0.5 O2 [cytosol] -> H2O [cytosol] + 2 H+ [periplasm] + Menaquinone 8 [cytosol]. cytochrome oxidase bd (menaquinol-8: 2 protons), periplasmatic, no gene assigned.
- Dimethyl sulfoxide + Menaquinol 8 -> Dimethyl sulfide + H2O + Menaquinone 8 in the cytosol. Dimethyl sulfoxide reductase (Menaquinol 8) (EC 1.8.5.3), encoded by BD56_RS18975 and BD56_RS18980 and BD56_RS18970. MetaNetX MNXR26703.
- Dimethyl sulfoxide [periplasm] + Menaquinol 8 [cytosol] -> Dimethyl sulfide [periplasm] + H2O [periplasm] + Menaquinone 8 [cytosol]. Dimethyl sulfoxide reductase (Menaquinol), periplasmatic, no gene assigned.
- 2 H+ [periplasm] + 3 Menaquinol 8 [cytosol] + Nitrite [periplasm] -> 2 H2O [periplasm] + 3 Menaquinone 8 [cytosol] + Ammonium [periplasm]. Ammonia-forming cytochrome c nitrite reductase, periplasmic (Menaquinol), periplasmatic, no gene assigned.
- 2 H+ [cytosol] + Menaquinol 8 [cytosol] + Nitrate [cytosol] -> H2O [cytosol] + 2 H+ [periplasm] + Menaquinone 8 [cytosol] + Nitrite [cytosol]. Nitrate reductase (Menaquinol-8), periplasmatic, no gene assigned.
- 6 Ferricytochrome c + 2 H2O + Ammonium <-> 6 Ferrocytochrome C + 8 H+ + Nitrite in the cytosol. Cytochrome c nitrite reductase (EC 1.7.2.2), encoded by BD56_RS02165. MetaNetX MNXR93873.
- Menaquinol 8 [cytosol] + Nitrate [periplasm] -> H2O [periplasm] + Menaquinone 8 [cytosol] + Nitrite [periplasm]. Respiratory nitrate reductase, periplasmic (Menaquinol), periplasmatic, no gene assigned.
- 2 H+ [periplasm] + Nitrite [periplasm] + 3 Ubiquinol-8 [cytosol] -> 2 H2O [periplasm] + Ammonium [periplasm] + 3 Ubiquinone-8 [cytosol]. Ammonia-forming cytochrome c nitrite reductase, periplasmic (Ubiquinol), periplasmatic, no gene assigned.
- H+ + Menaquinol 8 + Trimethylamine N-oxide -> H2O + Menaquinone 8 + trimethylamine in the cytosol. Trimethylamine N-oxide reductase (menaquinol 8) (EC 1.6.6.9), encoded by BD56_RS18980 and BD56_RS18975 and BD56_RS18970. MetaNetX MNXR26708.
- H+ [periplasm] + Menaquinol 8 [cytosol] + Trimethylamine N-oxide [periplasm] -> H2O [periplasm] + Menaquinone 8 [cytosol] + trimethylamine [periplasm]. Trimethylamine N-oxide reductase menaquinol 8 (extracellular) irreversible, periplasmatic, no gene assigned.
- 2-Demethylmenaquinol 8 [cytosol] + H+ [periplasm] + Trimethylamine N-oxide [periplasm] <-> 2-Demethylmenaquinone 8 [cytosol] + H2O [periplasm] + trimethylamine [periplasm]. Trimethylamine N-oxide reductase demethylmenaquinol 8 (extracellular), periplasmatic, no gene assigned.
- 2-Demethylmenaquinone 8 + Hydrogen -> 2-Demethylmenaquinol 8 in the cytosol. Hydrogenase (Demethylmenaquinone-8: 2 protons) (EC 1.12.99.6), encoded by (BD56_RS07220 or BD56_RS18585) and (BD56_RS07205 or BD56_RS18590). MetaNetX MNXR69268.
- 2-Demethylmenaquinol 8 + Dimethyl sulfoxide -> 2-Demethylmenaquinone 8 + Dimethyl sulfide + H2O in the cytosol. Dimethyl sulfoxide reductase (Demethylmenaquinol 8) (EC 1.8.5.3), encoded by BD56_RS18970 and BD56_RS18975 and BD56_RS18980. MetaNetX MNXR26772.
- 2-Demethylmenaquinone 8 + H+ + NADH -> 2-Demethylmenaquinol 8 + NAD+ in the cytosol. NADH dehydrogenase (demethylmenaquinone-8 & 0 protons) (EC 1.6.5.3), encoded by BD56_RS17990 or WP_000211045.1. MetaNetX MNXR26765.
- 2-Demethylmenaquinol 8 [cytosol] + Dimethyl sulfoxide [periplasm] -> 2-Demethylmenaquinone 8 [cytosol] + Dimethyl sulfide [periplasm] + H2O [periplasm]. Dimethyl sulfoxide reductase (2-demethylmenaquinone), periplasmatic, no gene assigned.
- 2-Demethylmenaquinol 8 + H+ + Trimethylamine N-oxide -> 2-Demethylmenaquinone 8 + H2O + trimethylamine in the cytosol. Trimethylamine N-oxide reductase (demethylmenaquinol 8) (EC 1.6.6.9), encoded by BD56_RS18980 and BD56_RS18975 and BD56_RS18970. MetaNetX MNXR26771.
- H+ + NADH + Ubiquinone-8 -> NAD+ + Ubiquinol-8 in the cytosol. NADH dehydrogenase (ubiquinone-8 ) (EC 1.6.5.3), encoded by WP_000211045.1 or BD56_RS17990. MetaNetX MNXR83430.
- 4.5 H+ [cytosol] + NADH [cytosol] + Ubiquinone-8 [cytosol] -> 3.5 H+ [periplasm] + NAD+ [cytosol] + Ubiquinol-8 [cytosol]. NADH dehydrogenase (ubiquinone-8 & 3.5 protons), periplasmatic, no gene assigned.
- 2 H+ [cytosol] + Nitrate [cytosol] + Ubiquinol-8 [cytosol] -> H2O [cytosol] + 2 H+ [periplasm] + Nitrite [cytosol] + Ubiquinone-8 [cytosol]. Nitrate reductase (Ubiquinol-8), periplasmatic, no gene assigned.
- Nitrate [periplasm] + Ubiquinol-8 [cytosol] -> H2O [periplasm] + Nitrite [periplasm] + Ubiquinone-8 [cytosol]. Respiratory nitrate reductase, periplasmic (Ubiquinol), periplasmatic, no gene assigned.
- Glycerol 3-phosphate + Chinone <-> Dihydroxyacetone phosphate + Hydroquinone in the cytosol. sn-glycerol 3-phosphate:quinone oxidoreductase, encoded by WP_000448139.1.